Pentose and glucuronate interconversions in Homo sapiens
Subsystem of MCF7_ecModel_deletions_AcCoA (SysBioChalmers/EnzymeConstrained_humanModels), a genome-scale metabolic model of Homo sapiens. It holds 6 reactions and 6 genes.

reaction | equation | compartment | EC | gene rule | PMID
HMR_4590No1: (No1) | H+ [cytosol] + L-xylulose [cytosol] + NADPH [cytosol] + 0.000185185 prot_Q7Z4W1 [extracellular] => NADP+ [cytosol] + xylitol [cytosol] | several | - | DCXR | -
arm_HMR_4591: (arm) | NAD+ + xylitol => pmet_HMR_4591 | cytosol | - | PECR or MECR | -
HMR_8726No1: (No1) | ATP [cytosol] + D-ribulose [cytosol] + 2.83447e-05 prot_Q9H477 [extracellular] => ADP [cytosol] + ribulose-5-phosphate [cytosol] | several | - | RBKS | -
HMR_8729No1: (No1) | H2O [cytosol] + UDP-glucuronate [cytosol] + 0.000164366 prot_Q8NBZ7 [extracellular] => glucuronate [cytosol] + UDP [cytosol] | several | - | UXS1 | -
HMR_4595No1: (No1) | ADP [cytosol] + D-xylulose-5-phosphate [cytosol] + 7.93651e-06 prot_O75191 [extracellular] => ATP [cytosol] + D-xylulose [cytosol] | several | - | XYLB | -
HMR_4595_REVNo1: (reversible) (No1) | ATP [cytosol] + D-xylulose [cytosol] + 7.93651e-06 prot_O75191 [extracellular] => ADP [cytosol] + D-xylulose-5-phosphate [cytosol] | several | - | XYLB | -

Genes: DCXR, PECR, MECR, XYLB, RBKS, UXS1